Pathway: Polyketide sugar unit biosynthesis - Mycobacterium tuberculosis CCDC5079
KEGG pathway mtur00523
Organism: Mycobacterium tuberculosis CCDC5079 (Prokaryotes > Bacteria > Actinomycetota > Mycobacterium)
Derived from the reference map by orthology, which does not show that the pathway is active here.
Class: Metabolism > Metabolism of terpenoids and polyketides

dTDP-L-Rha biosynthesis, Glc-1P => dTDP-L-Rha (module M00793, complete in this genome):
Step 1: D-Glucose 1-phosphate => dTDP-glucose. dTTP + D-Glucose 1-phosphate <=> Diphosphate + dTDP-glucose (R02328, EC 2.7.7.24). Catalysed by glucose-1-phosphate thymidylyltransferase: CFBS_0350.
Step 2: dTDP-glucose => dTDP-4-oxo-6-deoxy-D-glucose. dTDP-glucose <=> dTDP-4-oxo-6-deoxy-D-glucose + H2O (R06513, EC 4.2.1.46). Catalysed by dTDP-glucose 4,6-dehydratase: rmlB (CFBS_3681), CFBS_4012.
Step 3: dTDP-4-oxo-6-deoxy-D-glucose <=> dTDP-4-dehydro-beta-L-rhamnose (R06514, EC 5.1.3.13). Catalysed by dTDP-4-dehydrorhamnose 3,5-epimerase: rmlC (CFBS_3682).
Step 4: dTDP-4-dehydro-beta-L-rhamnose => dTDP-L-rhamnose. dTDP-L-rhamnose + NADP+ <=> dTDP-4-dehydro-beta-L-rhamnose + NADPH + H+ (R02777, EC 1.1.1.133). Catalysed by dTDP-4-dehydrorhamnose reductase: rmlD (CFBS_3457).

Further reactions:
  dTDP-6-deoxy-beta-L-talose <=> dTDP-L-rhamnose (R10279, EC 5.1.3.25). Catalysed by dTDP-L-rhamnose 4-epimerase: galE3 (CFBS_0560).

Modules complete in this genome:
  dTDP-L-Rha biosynthesis, Glc-1P => dTDP-L-Rha (M00793)
